One subsystem of AGORA2 Klebsiella pneumoniae NTUH K2044, a genome-scale metabolic model of Klebsiella pneumoniae NTUH K2044, version 2.01: 3 reactions and 3 genes.
Reactions are grouped by the subsystem they have in other AGORA2 strains.

- 3-Hydroxy-OPC4-CoA + NAD+ ⇌ 3-Oxo-OPC4-CoA + H+ + NADH in the cytoplasm. 3-Hydroxy-OPC4-CoA :NAD+ Oxidoreductase, encoded by KP1_RS14640 or KP1_RS01010 or KP1_RS18450.
- 3-Hydroxy-OPC6-CoA + NAD+ ⇌ 3-Oxo-OPC6-CoA + H+ + NADH in the cytoplasm. 3-Hydroxy-OPC6-CoA:NAD+ Oxidoreductase, encoded by KP1_RS18450 or KP1_RS01010 or KP1_RS14640.
- 3-Hydroxy-OPC8-CoA + NAD+ ⇌ 3-Oxo-OPC8-CoA + H+ + NADH in the cytoplasm. 3-Hydroxy-OPC8-CoA:NAD+ Oxidoreductase, encoded by KP1_RS18450 or KP1_RS01010 or KP1_RS14640.

Subsystem: Fatty acid biosynthesis